A KEGG organism pathway
Organism: Streptomyces sp. 769 (Prokaryotes > Bacteria > Actinomycetota > Streptomyces)
Derived from the reference map by orthology, which does not show that the pathway is active here.

Reactions:
  Malonyl-CoA => 3,5,7,9,11,13,15-Heptaoxo-hexadecanoyl-[acp]. 8 Malonyl-CoA + Acyl-carrier protein <=> 3,5,7,9,11,13,15-Heptaoxo-hexadecanoyl-[acp] + 8 CO2 + 8 CoA (R09258, EC 2.3.1.-). Catalysed by minimal PKS ketosynthase (KS/KS alpha): GZL_p00214; minimal PKS chain-length factor (CLF/KS beta): GZL_p00215; minimal PKS acyl carrier protein: GZL_p00216.
  3,5,7,9,11,13,15-Heptaoxo-hexadecanoyl-[acp] <=> 7,9,12-Octaketide intermediate 1 (R09259). Catalysed by minimal PKS ketosynthase (KS/KS alpha): GZL_p00214; minimal PKS chain-length factor (CLF/KS beta): GZL_p00215; minimal PKS acyl carrier protein: GZL_p00216.
  7,9,12-Octaketide intermediate 1 => 7,9,12-Octaketide intermediate 2. 7,9,12-Octaketide intermediate 1 + NADPH + H+ <=> 7,9,12-Octaketide intermediate 2 + NADP+ (R09262, EC 1.1.1.-). Catalysed by ketoreductase: GZL_p00217.
  7,9,12-Octaketide intermediate 2 => 7,9,12-Octaketide intermediate 3. 7,9,12-Octaketide intermediate 2 <=> 7,9,12-Octaketide intermediate 3 + 2 H2O (R09265, EC 4.2.1.-). Catalysed by aromatase: GZL_p00218.
  Malonamoyl-[acyl-carrier protein] + Malonyl-CoA => 18-Carbamoyl-3,5,7,9,11,13,15,17-octaoxooctadecanoyl-[acp]. Malonamoyl-[acyl-carrier protein] + 8 Malonyl-CoA <=> 18-Carbamoyl-3,5,7,9,11,13,15,17-octaoxooctadecanoyl-[acp] + 8 CO2 + 8 CoA (R11516, EC 2.3.1.260). Catalysed by minimal PKS ketosynthase (KS/KS alpha): GZL_p00214; minimal PKS chain-length factor (CLF/KS beta): GZL_p00215; minimal PKS acyl carrier protein: GZL_p00216.
  18-Carbamoyl-3,5,7,9,11,13,15,17-octaoxooctadecanoyl-[acp] => C-9 Reduced nonaketamide. 18-Carbamoyl-3,5,7,9,11,13,15,17-octaoxooctadecanoyl-[acp] + NADPH + H+ <=> C-9 Reduced nonaketamide + NADP+ (R06642, EC 1.1.1.-). Catalysed by ketoreductase: GZL_p00217.
  Malonyl-CoA => 3,5,7,9,11,13,15,17,19-Nonaoxo-eicosanoyl-[acp]. 10 Malonyl-CoA + Acyl-carrier protein <=> 3,5,7,9,11,13,15,17,19-Nonaoxo-eicosanoyl-[acp] + 10 CO2 + 10 CoA (R06643, EC 2.3.1.235, 2.3.1.-). Catalysed by minimal PKS ketosynthase (KS/KS alpha): GZL_p00214; minimal PKS chain-length factor (CLF/KS beta): GZL_p00215; minimal PKS acyl carrier protein: GZL_p00216.
  7,9,12-Decaketide intermediate 1 => 7,9,12-Decaketide intermediate 2. 7,9,12-Decaketide intermediate 1 + NADPH + H+ <=> 7,9,12-Decaketide intermediate 2 + NADP+ (R09263, EC 1.1.1.-). Catalysed by ketoreductase: GZL_p00217.
  Acetyl-CoA + Malonyl-CoA => 3,5,7,9,11,13,15-Heptaoxo-hexadecanoyl-[acp]. Acetyl-CoA + 7 Malonyl-CoA + Acyl-carrier protein <=> 3,5,7,9,11,13,15-Heptaoxo-hexadecanoyl-[acp] + 7 CO2 + 7 CoA (R06635, EC 2.3.1.-). Catalysed by minimal PKS ketosynthase (KS/KS alpha): GZL_p00214; minimal PKS chain-length factor (CLF/KS beta): GZL_p00215; minimal PKS acyl carrier protein: GZL_p00216.
  Butanoyl-CoA + Malonyl-CoA => 3,5,7,9,11,13,15-Heptaoxo-octadecanoyl-[acp]. Butanoyl-CoA + 7 Malonyl-CoA + Acyl-carrier protein <=> 3,5,7,9,11,13,15-Heptaoxo-octadecanoyl-[acp] + 7 CO2 + 7 CoA (R06637, EC 2.3.1.-). Catalysed by minimal PKS ketosynthase (KS/KS alpha): GZL_p00214; minimal PKS chain-length factor (CLF/KS beta): GZL_p00215; minimal PKS acyl carrier protein: GZL_p00216.
  Malonyl-CoA + Propanoyl-CoA => 3,5,7,9,11,13,15,17,19-Nonaoxo-henicosanoyl-[acp]. Propanoyl-CoA + 9 Malonyl-CoA + Acyl-carrier protein <=> 3,5,7,9,11,13,15,17,19-Nonaoxo-henicosanoyl-[acp] + 9 CO2 + 9 CoA (R06644, EC 2.3.1.-). Catalysed by minimal PKS ketosynthase (KS/KS alpha): GZL_p00214; minimal PKS chain-length factor (CLF/KS beta): GZL_p00215; minimal PKS acyl carrier protein: GZL_p00216.
  Links 7,9,12-Decaketide intermediate 4 and 7,9,12-Decaketide intermediate 5. 7,9,12-Decaketide intermediate 4 + NADPH + H+ <=> 7,9,12-Decaketide intermediate 5 + NADP+ (R09264, EC 1.1.1.-). Catalysed by ketoreductase: GZL_p00217.
  Butanoyl-CoA + Malonyl-CoA => 3,5,7,9,11,13,15,17,19-Nonaoxo-docosanoyl-[acp]. Butanoyl-CoA + 9 Malonyl-CoA + Acyl-carrier protein <=> 3,5,7,9,11,13,15,17,19-Nonaoxo-docosanoyl-[acp] + 9 CO2 + 9 CoA (R06645, EC 2.3.1.-). Catalysed by minimal PKS ketosynthase (KS/KS alpha): GZL_p00214; minimal PKS chain-length factor (CLF/KS beta): GZL_p00215; minimal PKS acyl carrier protein: GZL_p00216.

The pathway described above: Biosynthesis of type II polyketide backbone - Streptomyces sp. 769
KEGG pathway stre01056
Class: Metabolism > Metabolism of terpenoids and polyketides

Modules complete in this genome:
  Type II polyketide backbone biosynthesis, acyl-CoA + malonyl-CoA => polyketide (M00778)
